Pathway: Mycolic acid biosynthesis - Sphingomonas sp. AAP5
KEGG pathway saap00074
Organism: Sphingomonas sp. AAP5 (Prokaryotes > Bacteria > Alphaproteobacteria > Sphingomonas)
Genes are placed on KEGG's reference pathway by orthology. The organism may not use every step.
Class: Metabolism > Lipid metabolism

Reactions
  Malonyl-CoA + Acyl-carrier protein => Malonyl-[acyl-carrier protein]. Malonyl-CoA + Acyl-carrier protein <=> CoA + Malonyl-[acyl-carrier protein] (R01626, EC 2.3.1.39). Catalysed by [acyl-carrier-protein] S-malonyltransferase: fabD (E2E30_05690).
  Apo-[acyl-carrier protein] => Acyl-carrier protein. CoA + Apo-[acyl-carrier protein] <=> Adenosine 3',5'-bisphosphate + Acyl-carrier protein (R01625, EC 2.7.8.7). Catalysed by holo-[acyl-carrier protein] synthase: E2E30_16575.

Other genes on the map
  E2E30_05705: acyl carrier protein [K02078]
  E2E30_11550: acyl carrier protein [K02078]
